Pathway: Metabolic pathways - Lactiplantibacillus plantarum JDM1 (part 5 of 5)
KEGG pathway lpj01100
Organism: Lactiplantibacillus plantarum JDM1 (Prokaryotes > Bacteria > Bacilli > Lactiplantibacillus)
The steps and any description are KEGG's general ones. This genome's genes are matched to them by orthology.

## Further reactions
1,2-Diacyl-sn-glycerol <=> Phosphatidate. ATP + 1,2-Diacyl-sn-glycerol <=> ADP + Phosphatidate (R02240, EC 2.7.1.107). Catalysed by diacylglycerol kinase (ATP): JDM1_0945.
1,2-Diacyl-sn-glycerol <=> 3-D-Glucosyl-1,2-diacylglycerol. UDP-glucose + 1,2-Diacyl-sn-glycerol <=> UDP + 3-D-Glucosyl-1,2-diacylglycerol (R02689, EC 2.4.1.336). Catalysed by 1,2-diacylglycerol 3-beta-glucosyltransferase: JDM1_1537.
Diglucosyldiacylglycerol <=> Glycerophosphoglycoglycerolipid. Phosphatidylglycerol + Diglucosyldiacylglycerol <=> 1,2-Diacyl-sn-glycerol + Glycerophosphoglycoglycerolipid (R05081, EC 2.7.8.20). Catalysed by lipoteichoic acid synthase: JDM1_1084, JDM1_2074.
1,2-Diacyl-sn-glycerol <=> 1,2-Diacyl-3-alpha-D-glucosyl-sn-glycerol. UDP-glucose + 1,2-Diacyl-sn-glycerol <=> UDP + 1,2-Diacyl-3-alpha-D-glucosyl-sn-glycerol (R10850, EC 2.4.1.337). Catalysed by 1,2-diacylglycerol 3-alpha-glucosyltransferase: JDM1_1078.
alpha-Kojibiosyldiacylglycerol <=> Glycerophosphoglycoglycerolipid. Phosphatidylglycerol + alpha-Kojibiosyldiacylglycerol <=> 1,2-Diacyl-sn-glycerol + Glycerophosphoglycoglycerolipid (R10849, EC 2.7.8.20). Catalysed by lipoteichoic acid synthase: JDM1_1084, JDM1_2074.
N-Acetyl-D-glucosamine 6-phosphate <=> D-Glucosamine 6-phosphate. N-Acetyl-D-glucosamine 6-phosphate + H2O <=> D-Glucosamine 6-phosphate + Acetate (R02059, EC 3.5.1.25). Catalysed by N-acetylglucosamine-6-phosphate deacetylase: nagA (JDM1_0459).
N-Acetyl-D-glucosamine 6-phosphate <=> N-Acetyl-D-mannosamine 6-phosphate (R02087, EC 5.1.3.9). Catalysed by N-acylglucosamine-6-phosphate 2-epimerase: JDM1_2853.
N-Acetyl-D-glucosamine 6-phosphate <=> N-Acetylmuramic acid 6-phosphate. (R)-Lactate + N-Acetyl-D-glucosamine 6-phosphate <=> N-Acetylmuramic acid 6-phosphate + H2O (R08555, EC 4.2.1.126). Catalysed by N-acetylmuramic acid 6-phosphate etherase: JDM1_2799, murQ (JDM1_2812).
Taurocholate <=> Cholic acid. Taurocholate + H2O <=> Cholic acid + Taurine (R02797, EC 3.5.1.24). Catalysed by choloylglycine hydrolase: bsh1 (JDM1_2822).
Glycocholate <=> Cholic acid. Glycocholate + H2O <=> Cholic acid + Glycine (R05835, EC 3.5.1.24). Catalysed by choloylglycine hydrolase: bsh1.
Lactosylceramide <=> Globotriaosylceramide. H2O + Globotriaosylceramide <=> D-Galactose + Lactosylceramide (R05961, EC 3.2.1.22). Catalysed by alpha-galactosidase: melA.
Globotriaosylceramide <=> Globoside. H2O + Globoside <=> N-Acetyl-D-galactosamine + Globotriaosylceramide (R05963, EC 3.2.1.52). Catalysed by hexosaminidase: JDM1_2914.
GM3 <=> GM2. GM2 + H2O <=> GM3 + N-Acetyl-D-galactosamine (R06004, EC 3.2.1.52). Catalysed by hexosaminidase: JDM1_2914.
CDP-diacylglycerol <=> Phosphatidylglycerophosphate. CDP-diacylglycerol + sn-Glycerol 3-phosphate <=> CMP + Phosphatidylglycerophosphate (R01801, EC 2.7.8.5). Catalysed by CDP-diacylglycerol---glycerol-3-phosphate 3-phosphatidyltransferase: pgsA (JDM1_1927).
Phosphatidylglycerophosphate <=> Phosphatidylglycerol. Phosphatidylglycerophosphate + H2O <=> Phosphatidylglycerol + Orthophosphate (R02029, EC 3.1.3.27). Catalysed by phosphatidylglycerophosphatase: JDM1_1280.
Cardiolipin <=> Phosphatidylglycerol. 2 Phosphatidylglycerol <=> Cardiolipin + Glycerol (R07390, EC 2.7.8.-). Catalysed by cardiolipin synthase A/B: cls (JDM1_2627).
D-Glucose 6-phosphate <=> D-Glucose. ATP + D-Glucose <=> ADP + D-Glucose 6-phosphate (R00299, EC 2.7.1.2). Catalysed by glucokinase: glk.
D-Glucose 6-phosphate <=> D-Fructose 6-phosphate (R00771, EC 5.3.1.9). Catalysed by glucose-6-phosphate isomerase: pgi.
Lactosylceramide <=> Glucosylceramide. Lactosylceramide + H2O <=> Glucosylceramide + D-Galactose (R03355, EC 3.2.1.23). Catalysed by beta-galactosidase: lacL, lacM.
Lactosylceramide sulfate <=> Gangliotriaosylceramide-II3 sulfate. Gangliotriaosylceramide-II3 sulfate + H2O <=> Lactosylceramide sulfate + N-Acetyl-D-galactosamine (R12963, EC 3.2.1.52). Catalysed by hexosaminidase: JDM1_2914.
Cys-Gly <=> Glycine + L-Cysteine. Cys-Gly + H2O <=> L-Cysteine + Glycine (R00899, EC 3.4.11.2). Catalysed by aminopeptidase N: pepN (JDM1_0780).
R-S-Cysteinylglycine <=> S-Substituted L-cysteine. R-S-Cysteinylglycine + H2O <=> S-Substituted L-cysteine + Glycine (R04951, EC 3.4.11.2). Catalysed by aminopeptidase N: pepN.
Glutathione disulfide <=> Glutathione. 2 Glutathione + NADP+ <=> Glutathione disulfide + NADPH + H+ (R00115, EC 1.8.1.7). Catalysed by glutathione reductase (NADPH): gshR1 (JDM1_0331), gshR2 (JDM1_1060), gshR3 (JDM1_1535), gshR4 (JDM1_2620).
Glutathione disulfide <=> Glutathione. Hydrogen peroxide + 2 Glutathione <=> Glutathione disulfide + 2 H2O (R00274, EC 1.11.1.9). Catalysed by glutathione peroxidase: gpo (JDM1_0204).
L-Fuculose 1-phosphate <=> Glycerone phosphate. L-Fuculose 1-phosphate <=> Glycerone phosphate + (S)-Lactaldehyde (R02262, EC 4.1.2.17). Catalysed by L-fuculose-phosphate aldolase: JDM1_2884.
Peptide <=> L-Proline. Peptide + H2O <=> L-Proline + Peptide (R00135, EC 3.4.11.5). Catalysed by proline iminopeptidase: JDM1_0093, JDM1_0094, pepR1 (JDM1_0711), pepR2 (JDM1_2340).
(R,R)-Tartaric acid <=> Oxaloacetate. (R,R)-Tartaric acid <=> Oxaloacetate + H2O (R00339, EC 4.2.1.32). Catalysed by L(+)-tartrate dehydratase alpha subunit: ttdA (JDM1_0901); L(+)-tartrate dehydratase beta subunit: ttdB (JDM1_0900).
4-Hydroxy-2-oxoglutarate <=> Glyoxylate. 4-Hydroxy-2-oxoglutarate <=> Pyruvate + Glyoxylate (R00470, EC 4.1.3.42). Catalysed by 2-dehydro-3-deoxyphosphogluconate aldolase / (4S)-4-hydroxy-2-oxoglutarate aldolase: JDM1_0578.
L-Asparagine <=> L-Aspartate. ATP + L-Aspartate + Ammonia <=> AMP + Diphosphate + L-Asparagine (R00483, EC 6.3.1.1). Catalysed by aspartate--ammonia ligase: asnA (JDM1_0794).
L-Asparagine <=> L-Aspartate. L-Asparagine + H2O <=> L-Aspartate + Ammonia (R00485, EC 3.5.1.1). Catalysed by L-asparaginase: JDM1_2195.
L-Asparagine <=> L-Aspartate. ATP + L-Aspartate + L-Glutamine + H2O <=> AMP + Diphosphate + L-Asparagine + L-Glutamate (R00578, EC 6.3.5.4). Catalysed by asparagine synthase (glutamine-hydrolysing): asnB1 (JDM1_0813), asnB2 (JDM1_2460).
ITP <=> IMP. ITP + H2O <=> IMP + Diphosphate (R00720, EC 3.6.1.66). Catalysed by XTP/dITP diphosphohydrolase: xtp1, xtp2.
ITP <=> IDP. ATP + IDP <=> ADP + ITP (R00722, EC 2.7.4.6). Catalysed by nucleoside-diphosphate kinase: ndk.
Ethanol <=> Acetaldehyde. Ethanol + NAD+ <=> Acetaldehyde + NADH + H+ (R00754, EC 1.1.1.1). Catalysed by alcohol dehydrogenase: JDM1_0090; acetaldehyde dehydrogenase / alcohol dehydrogenase: acdH, adhE.
Maltose 6'-phosphate <=> D-Glucose 6-phosphate. H2O + Maltose 6'-phosphate <=> D-Glucose + D-Glucose 6-phosphate (R00838, EC 3.2.1.122). Catalysed by maltose-6'-phosphate glucosidase: JDM1_2890, JDM1_2894.
D-Sorbitol <=> D-Fructose. D-Sorbitol + NAD+ <=> D-Fructose + NADH + H+ (R00875, EC 1.1.1.14). Catalysed by L-iditol 2-dehydrogenase: gutB.
D-Ribose <=> D-Ribose 5-phosphate. ATP + D-Ribose <=> ADP + D-Ribose 5-phosphate (R01051, EC 2.7.1.15). Catalysed by ribokinase: rbsK2 (JDM1_1886), rbsK3 (JDM1_2928).
ADP-ribose <=> D-Ribose 5-phosphate. ADP-ribose + H2O <=> AMP + D-Ribose 5-phosphate (R01054, EC 3.6.1.13, 3.6.1.-). Catalysed by ADP-ribose diphosphatase: JDM1_1828, JDM1_2216.
Butanal <=> Butanoyl-CoA. Butanal + CoA + NAD+ <=> Butanoyl-CoA + NADH + H+ (R01172, EC 1.2.1.10). Catalysed by acetaldehyde dehydrogenase / alcohol dehydrogenase: acdH, adhE.
O-Acetyl-L-homoserine <=> L-Homocysteine. O-Acetyl-L-homoserine + Hydrogen sulfide <=> L-Homocysteine + Acetate (R01287, EC 2.5.1.49). Catalysed by O-acetylhomoserine (thiol)-lyase: metY.
2-Oxosuccinamate <=> Oxaloacetate. 2-Oxosuccinamate + H2O <=> Oxaloacetate + Ammonia (R00348, EC 3.5.1.3). Catalysed by omega-amidase: JDM1_0363.
Acyl-[acyl-carrier protein] <=> trans-2,3-Dehydroacyl-[acyl-carrier protein]. Acyl-[acyl-carrier protein] + NADP+ <=> trans-2,3-Dehydroacyl-[acyl-carrier protein] + NADPH + H+ (R01404, EC 1.3.1.10). Catalysed by enoyl-[acyl-carrier protein] reductase I: fabI.
Pyridoxal <=> Pyridoxine. Pyridoxine + NADP+ <=> Pyridoxal + NADPH + H+ (R01708, EC 1.1.1.65). Catalysed by pyridoxine 4-dehydrogenase: JDM1_0134.
O-Acetyl-L-homoserine <=> L-Homoserine. Acetyl-CoA + L-Homoserine <=> CoA + O-Acetyl-L-homoserine (R01776, EC 2.3.1.31). Catalysed by homoserine O-succinyltransferase/O-acetyltransferase: metA.
O-Acetyl-L-homoserine <=> L-Homocysteine. O-Acetyl-L-homoserine + Thiosulfate + Thioredoxin + H+ <=> L-Homocysteine + Sulfite + Thioredoxin disulfide + Acetate (R02026). Catalysed by cystathionine gamma-synthase: metB; O-acetylhomoserine (thiol)-lyase: metY.
D-Mannitol 1-phosphate <=> D-Fructose 6-phosphate. D-Mannitol 1-phosphate + NAD+ <=> D-Fructose 6-phosphate + NADH + H+ (R00758, EC 1.1.1.17). Catalysed by mannitol-1-phosphate 5-dehydrogenase: mtlD (JDM1_0217).
Nicotinamide D-ribonucleotide <=> NAD+. NAD+ + H2O <=> AMP + Nicotinamide D-ribonucleotide (R00103, EC 3.6.1.22). Catalysed by NAD+ diphosphatase: JDM1_2498.
Nicotinamide D-ribonucleotide <=> NAD+. ATP + Nicotinamide D-ribonucleotide <=> Diphosphate + NAD+ (R00137, EC 2.7.7.18). Catalysed by nicotinate-nucleotide adenylyltransferase: nadD.
Propane-1-ol <=> Propanal. Propane-1-ol + NAD+ <=> Propanal + NADH + H+ (R02377, EC 1.1.1.202). Catalysed by 1,3-propanediol dehydrogenase: dhaT (JDM1_2434).
L-Rhamnose <=> L-Rhamnulose (R02437, EC 5.3.1.14). Catalysed by L-rhamnose isomerase: rhaA (JDM1_2874).
L-Rhamnulose <=> L-Rhamnulose 1-phosphate. ATP + L-Rhamnulose <=> ADP + L-Rhamnulose 1-phosphate (R03014, EC 2.7.1.5). Catalysed by rhamnulokinase: rhaB.
L-Rhamnulose 1-phosphate <=> Glycerone phosphate. L-Rhamnulose 1-phosphate <=> Glycerone phosphate + (S)-Lactaldehyde (R02263, EC 4.1.2.19). Catalysed by rhamnulose-1-phosphate aldolase: rhaD.
Deoxyuridine <=> dUMP. ATP + Deoxyuridine <=> ADP + dUMP (R02099, EC 2.7.1.21). Catalysed by thymidine kinase: tdk.
Mannitol <=> D-Mannitol 1-phosphate. Protein N(pi)-phospho-L-histidine + Mannitol <=> Protein histidine + D-Mannitol 1-phosphate (R02704, EC 2.7.1.197). Catalysed by mannitol PTS system EIIA component: pts2A (JDM1_0216); mannitol PTS system EIICBA or EIICB component: pts2CB (JDM1_0214).
beta-D-Fructose 6-phosphate <=> alpha-D-Glucose 6-phosphate. alpha-D-Glucose 6-phosphate <=> beta-D-Fructose 6-phosphate (R02740, EC 5.3.1.9). Catalysed by glucose-6-phosphate isomerase: pgi.
2-Deoxy-D-ribose 5-phosphate <=> Deoxyribose. 2-Deoxy-D-ribose 5-phosphate + ADP <=> Deoxyribose + ATP (R02750, EC 2.7.1.15). Catalysed by ribokinase: rbsK2, rbsK3.
3-Oxoacyl-[acyl-carrier protein] <=> (3R)-3-Hydroxyacyl-[acyl-carrier protein]. (3R)-3-Hydroxyacyl-[acyl-carrier protein] + NADP+ <=> 3-Oxoacyl-[acyl-carrier protein] + NADPH + H+ (R02767, EC 1.1.1.100). Catalysed by 3-oxoacyl-[acyl-carrier protein] reductase: fabG1, fabG.
(3R)-3-Hydroxyacyl-[acyl-carrier protein] <=> trans-2,3-Dehydroacyl-[acyl-carrier protein]. (3R)-3-Hydroxyacyl-[acyl-carrier protein] <=> trans-2,3-Dehydroacyl-[acyl-carrier protein] + H2O (R10208, EC 4.2.1.59). Catalysed by 3-hydroxyacyl-[acyl-carrier-protein] dehydratase: fabZ1, fabZ2.
UDP-N-acetylmuramoyl-L-alanine <=> UDP-N-acetylmuramoyl-L-alanyl-D-glutamate. ATP + UDP-N-acetylmuramoyl-L-alanine + D-Glutamate <=> ADP + Orthophosphate + UDP-N-acetylmuramoyl-L-alanyl-D-glutamate (R02783, EC 6.3.2.9). Catalysed by UDP-N-acetylmuramoylalanine--D-glutamate ligase: murD (JDM1_1839).
UDP-N-acetylmuramoyl-L-alanyl-gamma-D-glutamyl-L-lysine <=> UDPMurNAc(oyl-L-Ala-D-gamma-Glu-L-Lys-D-Ala-D-Ala). ATP + UDP-N-acetylmuramoyl-L-alanyl-gamma-D-glutamyl-L-lysine + D-Alanyl-D-alanine <=> ADP + Orthophosphate + UDPMurNAc(oyl-L-Ala-D-gamma-Glu-L-Lys-D-Ala-D-Ala) (R04573, EC 6.3.2.10). Catalysed by UDP-N-acetylmuramoyl-tripeptide--D-alanyl-D-alanine ligase: murF.
UDPMurNAc(oyl-L-Ala-D-gamma-Glu-L-Lys-D-Ala-D-Ala) <=> MurAc(oyl-L-Ala-D-gamma-Glu-L-Lys-D-Ala-D-Ala)-diphospho-undecaprenol. UDPMurNAc(oyl-L-Ala-D-gamma-Glu-L-Lys-D-Ala-D-Ala) + di-trans,poly-cis-Undecaprenyl phosphate <=> UMP + MurAc(oyl-L-Ala-D-gamma-Glu-L-Lys-D-Ala-D-Ala)-diphospho-undecaprenol (R05629, EC 2.7.8.13). Catalysed by phospho-N-acetylmuramoyl-pentapeptide-transferase: mraY.
MurAc(oyl-L-Ala-D-gamma-Glu-L-Lys-D-Ala-D-Ala)-diphospho-undecaprenol <=> Undecaprenyl-diphospho-N-acetylmuramoyl-(N-acetylglucosamine)-L-alanyl-gamma-D-glutamyl-L-lysyl-D-alanyl-D-alanine. MurAc(oyl-L-Ala-D-gamma-Glu-L-Lys-D-Ala-D-Ala)-diphospho-undecaprenol + UDP-N-acetyl-alpha-D-glucosamine <=> Undecaprenyl-diphospho-N-acetylmuramoyl-(N-acetylglucosamine)-L-alanyl-gamma-D-glutamyl-L-lysyl-D-alanyl-D-alanine + UDP (R05662, EC 2.4.1.227). Catalysed by UDP-N-acetylglucosamine--N-acetylmuramyl-(pentapeptide) pyrophosphoryl-undecaprenol N-acetylglucosamine transferase: murG.
Undecaprenyl-diphospho-N-acetylmuramoyl-(N-acetylglucosamine)-L-alanyl-gamma-D-glutamyl-L-lysyl-D-alanyl-D-alanine <=> Undecaprenyl-diphospho-N-acetylmuramoyl-(N-acetylglucosamine)-L-alanyl-D-isoglutaminyl-L-lysyl-D-alanyl-D-alanine. ATP + Undecaprenyl-diphospho-N-acetylmuramoyl-(N-acetylglucosamine)-L-alanyl-gamma-D-glutamyl-L-lysyl-D-alanyl-D-alanine + Ammonia <=> ADP + Orthophosphate + Undecaprenyl-diphospho-N-acetylmuramoyl-(N-acetylglucosamine)-L-alanyl-D-isoglutaminyl-L-lysyl-D-alanyl-D-alanine (R05030, EC 6.3.5.13). Catalysed by lipid II isoglutaminyl synthase (glutamine-hydrolysing): cobQ (JDM1_1991); lipid II isoglutaminyl synthase (glutamine-hydrolysing): JDM1_1990.
XTP <=> Xanthosine 5'-phosphate. XTP + H2O <=> Xanthosine 5'-phosphate + Diphosphate (R02720, EC 3.6.1.66). Catalysed by XTP/dITP diphosphohydrolase: xtp1, xtp2.
Pantetheine <=> Pantetheine 4'-phosphate. ATP + Pantetheine <=> ADP + Pantetheine 4'-phosphate (R02971, EC 2.7.1.33). Catalysed by type I pantothenate kinase: coaA.
3-Mercaptolactate <=> Mercaptopyruvate. 3-Mercaptolactate + NAD+ <=> Mercaptopyruvate + NADH + H+ (R03104, EC 1.1.1.27). Catalysed by L-lactate dehydrogenase: hicD1, ldhL1, ldh, hicD2, hicD3.
UDP-N-acetylmuramoyl-L-alanine <=> UDP-N-acetylmuramate. ATP + UDP-N-acetylmuramate + L-Alanine <=> ADP + Orthophosphate + UDP-N-acetylmuramoyl-L-alanine (R03193, EC 6.3.2.8). Catalysed by UDP-N-acetylmuramate--alanine ligase: murC (JDM1_1222).
O-Acetyl-L-homoserine <=> L-Cystathionine. O-Acetyl-L-homoserine + L-Cysteine <=> L-Cystathionine + Acetate (R03217, EC 2.5.1.48). Catalysed by cystathionine gamma-synthase: metB.
3-Hydroxyphenylacetate <=> 3,4-Dihydroxyphenylacetate. 3-Hydroxyphenylacetate + Oxygen + NADH + H+ <=> 3,4-Dihydroxyphenylacetate + NAD+ + H2O (R03299, EC 1.14.14.9). Catalysed by 4-hydroxyphenylacetate 3-monooxygenase: JDM1_0079.
2-Carboxy-2,5-dihydro-5-oxofuran-2-acetate <=> 2-Oxo-2,3-dihydrofuran-5-acetate. 2-Carboxy-2,5-dihydro-5-oxofuran-2-acetate <=> 2-Oxo-2,3-dihydrofuran-5-acetate + CO2 (R03470, EC 4.1.1.44). Catalysed by 4-carboxymuconolactone decarboxylase: JDM1_2289, JDM1_2507.
2',3'-Cyclic AMP <=> 3'-AMP. 2',3'-Cyclic AMP + H2O <=> 3'-AMP (R03537, EC 3.1.4.16). Catalysed by 2',3'-cyclic-nucleotide 2'-phosphodiesterase / 3'-nucleotidase: JDM1_2710; 2',3'-cyclic-nucleotide 2'-phosphodiesterase: JDM1_1923.
3'-AMP <=> Adenosine. 3'-AMP + H2O <=> Adenosine + Orthophosphate (R01562, EC 3.1.3.6). Catalysed by 2',3'-cyclic-nucleotide 2'-phosphodiesterase / 3'-nucleotidase: JDM1_2710.
2',3'-Cyclic UMP <=> 3'-UMP. 2',3'-Cyclic UMP + H2O <=> 3'-UMP (R03538, EC 3.1.4.16). Catalysed by 2',3'-cyclic-nucleotide 2'-phosphodiesterase / 3'-nucleotidase: JDM1_2710; 2',3'-cyclic-nucleotide 2'-phosphodiesterase: JDM1_1923.
3'-UMP <=> Uridine. 3'-UMP + H2O <=> Uridine + Orthophosphate (R01877, EC 3.1.3.6). Catalysed by 2',3'-cyclic-nucleotide 2'-phosphodiesterase / 3'-nucleotidase: JDM1_2710.
Carbamate <=> Carbamoyl phosphate. ATP + Carbamate <=> ADP + Carbamoyl phosphate (R01395, EC 6.3.5.5). Catalysed by carbamoyl-phosphate synthase large subunit: carB, JDM1_1500; carbamoyl-phosphate synthase small subunit: carA, pyrAA2, pyrAA.
L-Selenocysteine <=> L-Alanine + Hydrogen selenide. L-Selenocysteine + Reduced acceptor <=> Hydrogen selenide + L-Alanine + Acceptor (R03599, EC 4.4.1.16). Catalysed by cysteine desulfurase / selenocysteine lyase: csd1 (JDM1_1227).
Phylloquinone <=> Phylloquinol. Phylloquinone + NADH + H+ <=> Phylloquinol + NAD+ (R03816, EC 1.6.5.2). Catalysed by NAD(P)H dehydrogenase (quinone): JDM1_2590.
Glutaminyl-tRNA <=> L-Glutamyl-tRNA(Gln). Glutaminyl-tRNA + L-Glutamate + Orthophosphate + ADP <=> L-Glutamyl-tRNA(Gln) + L-Glutamine + ATP + H2O (R03905, EC 6.3.5.7). Catalysed by aspartyl-tRNA(Asn)/glutamyl-tRNA(Gln) amidotransferase subunit A: gatA (JDM1_0943); aspartyl-tRNA(Asn)/glutamyl-tRNA(Gln) amidotransferase subunit B: gatB (JDM1_0944); aspartyl-tRNA(Asn)/glutamyl-tRNA(Gln) amidotransferase subunit C: gatC (JDM1_0942).
L-Glutamyl-tRNA(Gln) <=> L-Glutamate. ATP + L-Glutamate + tRNA(Gln) <=> AMP + Diphosphate + L-Glutamyl-tRNA(Gln) (R03651, EC 6.1.1.24). Catalysed by nondiscriminating glutamyl-tRNA synthetase: gltX.
2',3'-Cyclic CMP <=> 3'-CMP. 2',3'-Cyclic CMP + H2O <=> 3'-CMP (R03929, EC 3.1.4.16). Catalysed by 2',3'-cyclic-nucleotide 2'-phosphodiesterase / 3'-nucleotidase: JDM1_2710; 2',3'-cyclic-nucleotide 2'-phosphodiesterase: JDM1_1923.
3'-CMP <=> Cytidine. 3'-CMP + H2O <=> Cytidine + Orthophosphate (R02370, EC 3.1.3.6). Catalysed by 2',3'-cyclic-nucleotide 2'-phosphodiesterase / 3'-nucleotidase: JDM1_2710.
2-Aminoethylphosphonate <=> Phosphonoacetaldehyde. 2-Aminoethylphosphonate + Pyruvate <=> Phosphonoacetaldehyde + L-Alanine (R04152, EC 2.6.1.37). Catalysed by 2-aminoethylphosphonate-pyruvate transaminase: phnW (JDM1_0586).
Globoside <=> alpha-D-Galactosyl-(1->4)-beta-D-galactosyl-(1->4)-beta-D-glucosyl-(1<->1)-ceramide. alpha-D-Galactosyl-(1->4)-beta-D-galactosyl-(1->4)-beta-D-glucosyl-(1<->1)-ceramide + N-Acetyl-D-galactosamine <=> Globoside + H2O (R04184, EC 3.2.1.52). Catalysed by hexosaminidase: JDM1_2914.
alpha-D-Galactosyl-(1->4)-beta-D-galactosyl-(1->4)-beta-D-glucosyl-(1<->1)-ceramide <=> Lactosylceramide. alpha-D-Galactosyl-(1->4)-beta-D-galactosyl-(1->4)-beta-D-glucosyl-(1<->1)-ceramide + H2O <=> D-Galactose + Lactosylceramide (R03618, EC 3.2.1.22). Catalysed by alpha-galactosidase: melA.
4-Hydroxyphenylethanol <=> 4-Hydroxyphenylacetaldehyde. 4-Hydroxyphenylethanol + NAD+ <=> 4-Hydroxyphenylacetaldehyde + NADH + H+ (R04304, EC 1.1.1.90). Catalysed by aryl-alcohol dehydrogenase: JDM1_2435.
N-Acetyl-D-galactosaminyl-(N-acetylneuraminyl)-D-galactosyl-D-glucosylceramide <=> GM3. N-Acetyl-D-galactosaminyl-(N-acetylneuraminyl)-D-galactosyl-D-glucosylceramide + H2O <=> GM3 + N-Acetyl-D-galactosamine (R04586, EC 3.2.1.52). Catalysed by hexosaminidase: JDM1_2914.
L-Selenocysteine <=> L-Selenocystathionine. O-Phosphorylhomoserine + L-Selenocysteine <=> L-Selenocystathionine + Orthophosphate (R04944, EC 2.5.1.48). Catalysed by cystathionine gamma-synthase: metB.
L-Selenocystathionine <=> Selenohomocysteine. L-Selenocystathionine + H2O <=> Selenohomocysteine + Ammonia + Pyruvate (R04941, EC 4.4.1.13). Catalysed by cysteine-S-conjugate beta-lyase: metC1; cysteine-S-conjugate beta-lyase: JDM1_2207, patB, metC2.
Selenohomocysteine <=> L-Selenomethionine. Selenohomocysteine + 5-Methyltetrahydropteroyltri-L-glutamate <=> L-Selenomethionine + Tetrahydropteroyltri-L-glutamate (R09365, EC 2.1.1.13, 2.1.1.14). Catalysed by 5-methyltetrahydropteroyltriglutamate--homocysteine methyltransferase: metE; methionine synthase / methylenetetrahydrofolate reductase (NADH): metH.
L-Selenomethionine <=> Selenomethionyl-tRNA(Met). ATP + L-Selenomethionine + tRNA(Met) <=> AMP + Diphosphate + Selenomethionyl-tRNA(Met) (R04773, EC 6.1.1.10). Catalysed by methionyl-tRNA synthetase: metS (JDM1_0380).
L-Selenocysteine <=> L-Selenocystathionine. O-Succinyl-L-homoserine + L-Selenocysteine <=> L-Selenocystathionine + Succinate (R04946, EC 2.5.1.48). Catalysed by cystathionine gamma-synthase: metB.
GA2 <=> Lactosylceramide. GA2 + H2O <=> Lactosylceramide + N-Acetyl-D-galactosamine (R03492, EC 3.2.1.52). Catalysed by hexosaminidase: JDM1_2914.
2',3'-Cyclic GMP <=> Guanosine 3'-phosphate. 2',3'-Cyclic GMP + H2O <=> Guanosine 3'-phosphate (R05135, EC 3.1.4.16). Catalysed by 2',3'-cyclic-nucleotide 2'-phosphodiesterase / 3'-nucleotidase: JDM1_2710; 2',3'-cyclic-nucleotide 2'-phosphodiesterase: JDM1_1923.
Guanosine 3'-phosphate <=> Guanosine. Guanosine 3'-phosphate + H2O <=> Guanosine + Orthophosphate (R02148, EC 3.1.3.6). Catalysed by 2',3'-cyclic-nucleotide 2'-phosphodiesterase / 3'-nucleotidase: JDM1_2710.
trans-3-Chloroallyl aldehyde <=> trans-3-Chloro-2-propene-1-ol. trans-3-Chloro-2-propene-1-ol + NAD+ <=> trans-3-Chloroallyl aldehyde + NADH + H+ (R05233, EC 1.1.1.1). Catalysed by alcohol dehydrogenase: JDM1_0090; acetaldehyde dehydrogenase / alcohol dehydrogenase: acdH, adhE.
cis-3-Chloroallyl aldehyde <=> cis-3-Chloro-2-propene-1-ol. cis-3-Chloro-2-propene-1-ol + NAD+ <=> cis-3-Chloroallyl aldehyde + NADH + H+ (R05234, EC 1.1.1.1). Catalysed by alcohol dehydrogenase: JDM1_0090; acetaldehyde dehydrogenase / alcohol dehydrogenase: acdH, adhE.
Chloroacetic acid <=> Glycolate. Chloroacetic acid + H2O <=> Glycolate + Hydrochloric acid (R05287, EC 3.8.1.2). Catalysed by 2-haloacid dehalogenase: JDM1_2274.
D-Sorbitol <=> Sorbitol 6-phosphate. Protein N(pi)-phospho-L-histidine + D-Sorbitol <=> Protein histidine + Sorbitol 6-phosphate (R05820, EC 2.7.1.198). Catalysed by glucitol/sorbitol PTS system EIIA component: pts17A (JDM1_1855), pts38A (JDM1_2920); glucitol/sorbitol PTS system EIIB component: pts38BC (JDM1_2921); glucitol/sorbitol PTS system EIIC component: pts38C (JDM1_2922).
Sorbitol 6-phosphate <=> D-Fructose 6-phosphate. Sorbitol 6-phosphate + NAD+ <=> D-Fructose 6-phosphate + NADH + H+ (R07133, EC 1.1.1.140). Catalysed by sorbitol-6-phosphate 2-dehydrogenase: srlD2 (JDM1_2925).
(R)-Lipoate <=> Lipoyl-AMP. ATP + (R)-Lipoate <=> Diphosphate + Lipoyl-AMP (R07770, EC 6.3.1.20). Catalysed by lipoate---protein ligase: lplA1, lplA2.
N-Acetyl-D-galactosamine <=> N-Acetyl-D-galactosamine 6-phosphate. N-Acetyl-D-galactosamine + Protein N(pi)-phospho-L-histidine <=> N-Acetyl-D-galactosamine 6-phosphate + Protein histidine (R08366, EC 2.7.1.-). Catalysed by N-acetylgalactosamine PTS system EIIA component: pts19A (JDM1_2122).
D-Galactosamine <=> D-Galactosamine 6-phosphate. D-Galactosamine + Protein N(pi)-phospho-L-histidine <=> D-Galactosamine 6-phosphate + Protein histidine (R08367, EC 2.7.1.-). Catalysed by N-acetylgalactosamine PTS system EIIA component: pts19A; galactosamine PTS system EIIB component: pts19B (JDM1_2125); galactosamine PTS system EIIC component: pts19C (JDM1_2124); galactosamine PTS system EIID component: pts19D (JDM1_2123).
scyllo-Inositol <=> 2,4,6/3,5-Pentahydroxycyclohexanone. scyllo-Inositol + NADP+ <=> 2,4,6/3,5-Pentahydroxycyclohexanone + NADPH + H+ (R09954, EC 1.1.1.-). Catalysed by scyllo-inositol 2-dehydrogenase (NADP+): JDM1_2094.
(S)-2-Aminobutanoate <=> 2-Oxobutanoate. (S)-2-Aminobutanoate + 2-Oxoglutarate <=> 2-Oxobutanoate + L-Glutamate (R10991, EC 2.6.1.42). Catalysed by branched-chain amino acid aminotransferase: bcaT.
(S)-2-Aminobutanoate <=> gamma-L-Glutamyl-L-2-aminobutyrate. ATP + L-Glutamate + (S)-2-Aminobutanoate <=> ADP + Orthophosphate + gamma-L-Glutamyl-L-2-aminobutyrate (R10993, EC 6.3.2.2). Catalysed by glutamate---cysteine ligase: gshA.
(R)-Lipoate <=> Enzyme N6-(lipoyl)lysine. ATP + (R)-Lipoate + [Lipoyl-carrier protein]-L-lysine <=> Protein N6-(lipoyl)lysine + AMP + Diphosphate (R11143, EC 6.3.1.20). Catalysed by lipoate---protein ligase: lplA1, lplA2.
Isomaltose <=> D-Glucose. Isomaltose + H2O <=> alpha-D-Glucose + D-Glucose (R01718, EC 3.2.1.10). Catalysed by oligo-1,6-glucosidase: agl2, agl3, agl6.
Acyl-[acyl-carrier protein] <=> Acyl phosphate. Acyl-[acyl-carrier protein] + Orthophosphate <=> Acyl phosphate + Acyl-carrier protein (R12240, EC 2.3.1.274). Catalysed by phosphate acyltransferase: plsX (JDM1_1368).
(R)-Lipoate <=> Lipoylprotein. ATP + (R)-Lipoate + Glycine cleavage system H <=> Lipoylprotein + AMP + Diphosphate (R12433, EC 6.3.1.20). Catalysed by lipoate---protein ligase: lplA1, lplA2.
Dihydrolipoate <=> Dihydrolipoyl-AMP. ATP + Dihydrolipoate <=> Dihydrolipoyl-AMP + Diphosphate (R12434). Catalysed by lipoate---protein ligase: lplA1, lplA2.
Acyl-[acyl-carrier protein] + Malonyl-[acyl-carrier protein] <=> 3-Oxoacyl-[acyl-carrier protein] + CO2 + Acyl-carrier protein (R02768, EC 2.3.1.179). Catalysed by 3-oxoacyl-[acyl-carrier-protein] synthase II: fabF.

## Other genes on the map
mntA (JDM1_1613): cadmium-/manganese-transporting P-type ATPase [K01535; EC 7.1.2.1]
atpB (JDM1_1982): F0F1 ATP synthase subunit A [K02108]
atpF (JDM1_1980): F0F1 ATP synthase subunit B [K02109]
atpE (JDM1_1981): F0F1 ATP synthase subunit C [K02110]
atpA (JDM1_1978): F0F1 ATP synthase subunit alpha [K02111; EC 7.1.2.2, 7.2.2.1]
atpD (JDM1_1976): F0F1 ATP synthase subunit beta [K02112; EC 7.1.2.2, 7.2.2.1]
atpH (JDM1_1979): F0F1 ATP synthase subunit delta [K02113]
atpC (JDM1_1975): F0F1 ATP synthase subunit epsilon [K02114]
atpG (JDM1_1977): F0F1 ATP synthase subunit gamma [K02115]
gnp (JDM1_0209): glucosamine-6-phosphate isomerase [K02564; EC 3.5.99.6]
ndh1 (JDM1_0278): NADH dehydrogenase [K03885; EC 1.6.5.9]
ndh2 (JDM1_0881): NADH dehydrogenase [K03885; EC 1.6.5.9]
JDM1_1473: penicillin binding protein 1A [K05366; EC 2.4.99.28, 3.4.16.4]
dacA2 (JDM1_1081): serine-type D-Ala-D-Ala carboxypeptidase [K07258; EC 3.4.16.4]
dacA1 (JDM1_2551): serine-type D-Ala-D-Ala carboxypeptidase [K07258; EC 3.4.16.4]
dacB (JDM1_0836): serine-type D-Ala-D-Ala carboxypeptidase [K07260; EC 3.4.17.14]
pbp2B2 (JDM1_1841): penicillin binding protein 2B [K08724]
JDM1_0306: transaminase [K08969; EC 2.6.1.117]
pbp2A (JDM1_1182): penicillin binding protein 2A [K12555; EC 2.4.99.28, 3.4.16.4]
pbp2B1 (JDM1_1314): penicillin binding protein 2B [K21465]

## Modules complete in this genome
Cysteine biosynthesis, serine => cysteine (M00021)
Tryptophan biosynthesis, chorismate => tryptophan (M00023)
Riboflavin biosynthesis, plants and bacteria, GTP => riboflavin/FMN/FAD (M00125)
C10-C20 isoprenoid biosynthesis, bacteria (M00364)
Histidine biosynthesis, PRPP => histidine (M00026)
Ornithine biosynthesis, glutamate => ornithine (M00028)
De novo purine biosynthesis, PRPP + glutamine => IMP (M00048)
Adenine ribonucleotide biosynthesis, IMP => ADP,ATP (M00049)
Guanine ribonucleotide biosynthesis, IMP => GDP,GTP (M00050)
Pyrimidine ribonucleotide biosynthesis, UMP => UDP/UTP,CDP/CTP (M00052)
Deoxyribonucleotide biosynthesis, ADP/GDP/CDP/UDP => dATP/dGTP/dCTP/dUTP (M00053)
C1-unit interconversion, prokaryotes (M00140)
Glycolysis, core module involving three-carbon compounds (M00002)
Pentose phosphate pathway (Pentose phosphate cycle) (M00004)
PRPP biosynthesis, ribose-5P => PRPP (M00005)
Pentose phosphate pathway, oxidative phase, glucose-6P => ribulose-5P (M00006)
Glycolysis (Embden-Meyerhof pathway), glucose => pyruvate (M00001)
Lysine biosynthesis, acetyl-DAP pathway, aspartate => lysine (M00525)
Pentose phosphate pathway, non-oxidative phase, fructose-6P => ribose-5P (M00007)
Proline biosynthesis, glutamate => proline (M00015)
Methionine biosynthesis, aspartate => homoserine => methionine (M00017)
Threonine biosynthesis, aspartate => homoserine => threonine (M00018)
Coenzyme A biosynthesis, pantothenate => CoA (M00120)
UDP-Glc biosynthesis, Glc => UDP-Glc (M00549)
Galactose degradation, Leloir pathway, galactose => alpha-D-glucose-1P (M00632)
UDP-Gal biosynthesis, Gal => UDP-Gal (M00554)
F-type ATPase, prokaryotes and chloroplasts (M00157)
Phosphate acetyltransferase-acetate kinase pathway, acetyl-CoA => acetate (M00579)
Fatty acid biosynthesis, initiation (M00082)
Fatty acid biosynthesis, elongation (M00083)
Pyruvate oxidation, pyruvate => acetyl-CoA (M00307)
Arginine biosynthesis, ornithine => arginine (M00844)
dTDP-L-Rha biosynthesis, Glc-1P => dTDP-L-Rha (M00793)
Glycogen biosynthesis, glucose-1P => glycogen/starch (M00854)
Molybdenum cofactor biosynthesis, GTP => molybdenum cofactor (M00880)
Pyrimidine deoxyribonucleotide biosynthesis, UDP => dTTP (M00938)
UDP-GlcNAc biosynthesis, prokaryotes, Fru-6P => UDP-GlcNAc (M00909)
Thiamine salvage pathway, HMP/HET => TMP (M00899)
UDP-MurNAc biosynthesis, Fru-6P => UDP-MurNAc (M00995)

## Related pathways
Glycolysis / Gluconeogenesis; Citrate cycle (TCA cycle); Pentose phosphate pathway; Pentose and glucuronate interconversions; Fructose and mannose metabolism; Galactose metabolism; Ascorbate and aldarate metabolism; Fatty acid biosynthesis; Mycolic acid biosynthesis; Secondary bile acid biosynthesis; Ubiquinone and other terpenoid-quinone biosynthesis; Oxidative phosphorylation; Arginine biosynthesis; Purine metabolism; Pyrimidine metabolism; Alanine, aspartate and glutamate metabolism; Glycine, serine and threonine metabolism; Monobactam biosynthesis; Cysteine and methionine metabolism; Valine, leucine and isoleucine degradation; Valine, leucine and isoleucine biosynthesis; Lysine biosynthesis; Lysine degradation; Arginine and proline metabolism; Carbapenem biosynthesis; Histidine metabolism; Tyrosine metabolism; Phenylalanine metabolism; Benzoate degradation; Tryptophan metabolism; Phenylalanine, tyrosine and tryptophan biosynthesis; Novobiocin biosynthesis; Taurine and hypotaurine metabolism; Phosphonate and phosphinate metabolism; Selenocompound metabolism; Cyanoamino acid metabolism; D-Amino acid metabolism; Glutathione metabolism; Starch and sucrose metabolism; Other glycan degradation; Amino sugar and nucleotide sugar metabolism; Streptomycin biosynthesis; Polyketide sugar unit biosynthesis; Acarbose and validamycin biosynthesis; Biosynthesis of various nucleotide sugars; O-Antigen repeat unit biosynthesis; Exopolysaccharide biosynthesis; Peptidoglycan biosynthesis; Teichoic acid biosynthesis; Glycerolipid metabolism; Inositol phosphate metabolism; Glycerophospholipid metabolism; Sphingolipid metabolism; Pyruvate metabolism; Xylene degradation; Chloroalkane and chloroalkene degradation; Naphthalene degradation; Aminobenzoate degradation; Glyoxylate and dicarboxylate metabolism; Propanoate metabolism; Butanoate metabolism; C5-Branched dibasic acid metabolism; One carbon pool by folate; Methane metabolism; Carbon fixation by Calvin cycle; Other carbon fixation pathways; Thiamine metabolism; Riboflavin metabolism; Vitamin B6 metabolism; Nicotinate and nicotinamide metabolism; Pantothenate and CoA biosynthesis; Biotin metabolism; Lipoic acid metabolism; Folate biosynthesis; Porphyrin metabolism; Terpenoid backbone biosynthesis; Carotenoid biosynthesis; Nitrogen metabolism; Sulfur metabolism; Degradation of flavonoids
